Cardiolipin Biosynthesis CL(18:1(9Z)/18:4(6Z,9Z,12Z,15Z)/20:5(5Z,8Z,11Z,14Z,17Z)/18:1(9Z)) (SMP0653582)

Organism: Rattus norvegicus
Category: Metabolite Pathway / Metabolic

Description
Cardiolipin (CL) is an important component of the inner mitochondrial membrane where it constitutes about 20% of the total lipid composition. It is essential for the optimal function of numerous enzymes that are involved in mitochondrial energy metabolism (Wikipedia). Cardiolipin biosynthesis occurs mainly in the mitochondria, but there also exists an alternative synthesis route for CDP-diacylglycerol that takes place in the endoplasmic reticulum. This second route may supplement this pathway. All membrane-localized enzymes are coloured dark green in the image. First, dihydroxyacetone phosphate (or glycerone phosphate) from glycolysis is used by the cytosolic enzyme glycerol-3-phosphate dehydrogenase [NAD(+)] to synthesize sn-glycerol 3-phosphate. Second, the mitochondrial outer membrane enzyme glycerol-3-phosphate acyltransferase esterifies an acyl-group to the sn-1 position of sn-glycerol 3-phosphate to form 1-acyl-sn-glycerol 3-phosphate (lysophosphatidic acid or LPA). Third, the enzyme 1-acyl-sn-glycerol-3-phosphate acyltransferase converts LPA into phosphatidic acid (PA or 1,2-diacyl-sn-glycerol 3-phosphate) by esterifying an acyl-group to the sn-2 position of the glycerol backbone. PA is then transferred to the inner mitochondrial membrane to continue cardiolipin synthesis. Fourth, magnesium-dependent phosphatidate cytidylyltransferase catalyzes the conversion of PA into CDP-diacylglycerol. Fifth, CDP-diacylglycerol--glycerol-3-phosphate 3-phosphatidyltransferase synthesizes phosphatidylglycerophosphate (PGP). Sixth, phosphatidylglycerophosphatase and protein-tyrosine phosphatase dephosphorylates PGP to form phosphatidylglycerol (PG). Last, cardiolipin synthase catalyzes the synthesis of cardiolipin by transferring a phosphatidyl group from a second CDP-diacylglycerol to PG. It requires a divalent metal cation cofactor.

References
PMID 15057822, PMID 22673903, PMID 15489334, PMID 15632090